AGORA2 Streptococcus agalactiae GB00653: genome-scale metabolic model of Streptococcus agalactiae GB00653 (version 2.01)
AGORA2 reconstructs the metabolism of human-associated microbes: drafts from KBase/ModelSEED refined with the DEMETER pipeline (Heinken et al. 2023, PMID 36658342).

The model has 2186 reactions, 1971 metabolites and 907 genes. Metabolites by compartment: cytosol 1514, extracellular space 457.

Subsystems (reactions, genes):
- Exchange/demand reaction: 471, 125
- Transport, extracellular: 463, 133
- Drug metabolism: 171, 2
- Glycerophospholipid metabolism: 131, 42
- Fatty acid synthesis: 120, 9
- Nucleotide interconversion: 70, 50
- Cell wall biosynthesis: 61, 35
- Glycolysis/gluconeogenesis: 34, 47
- Folate metabolism: 29, 28
- Xenobiotics metabolism: 29, 22
- Methionine and cysteine metabolism: 24, 29
- Pyruvate metabolism: 23, 38
- Pyrimidine synthesis: 22, 20
- Ubiquinone and other terpenoid-quinone biosynthesis: 20, 4
- Starch and sucrose metabolism: 19, 12
- Arginine and proline metabolism: 18, 27
- Aminosugar metabolism: 18, 31
- Peptide metabolism: 18, 2
- Pentose phosphate pathway: 18, 35
- Fructose and mannose metabolism: 17, 29
- Pentose and glucuronate interconversions: 16, 21
- Glycine, serine, alanine, and threonine metabolism: 16, 17
- Flavonoid, isoflavonoid, and polyphenol metabolism: 16, 12
- Pyrimidine catabolism: 14, 14
- Purine catabolism: 14, 16
- NAD metabolism: 14, 16
- Vitamin B2 metabolism: 13, 15
- Histidine metabolism: 13, 6
- Reactions with no subsystem: 13, 18
- Valine, leucine, and isoleucine metabolism: 12, 6
- Fatty acid oxidation: 11, 11
- Purine synthesis: 11, 11
- Phenylalanine metabolism: 11, 15
- CoA synthesis: 10, 11
- Propanoate metabolism: 10, 18
- Vitamin B12 metabolism: 10, 0
- Thiamine metabolism: 10, 17
- Alanine and aspartate metabolism: 8, 8
- Terpenoid backbone biosynthesis: 8, 6
- Galactose metabolism: 8, 12
- Miscellaneous: 8, 11
- Beta-alanine metabolism: 7, 11
- Heme synthesis: 7, 1
- Squalene and cholesterol synthesis: 7, 14
- Vitamin B6 metabolism: 6, 5
- Tryptophan metabolism: 6, 6
- Glutamate metabolism: 6, 6
- Glyoxylate and dicarboxylate metabolism: 6, 7
- Inositol phosphate metabolism: 6, 5
- Plant polysaccharide degradation: 5, 4
- Lysine metabolism: 5, 4
- Butanoate metabolism: 5, 10
- Sulfur metabolism: 5, 10
- Glutathione metabolism: 5, 6
- Urea cycle: 5, 6
- Nucleotide salvage pathway: 4, 8
- Nucleotide sugar metabolism: 4, 9
- Tetrahydrobiopterin metabolism: 4, 4
- Cholesterol metabolism: 4, 3
- O-glycan degradation: 4, 1
- Vitamin A metabolism: 4, 6
- Tyrosine metabolism: 3, 9
- Bile acid metabolism: 3, 7
- Geraniol degradation: 3, 5
- Fatty acid biosynthesis: 3, 1
- Benzoate degradation: 2, 3
- Zeatin biosynthesis: 2, 2
- Toluene degradation: 2, 2
- N-glycan degradation: 2, 1
- Ascorbate and aldarate metabolism: 2, 4
- Biotin metabolism: 2, 5
- Atrazine degradation: 2, 4
- C5-branched dibasic acid metabolism: 2, 4
- tRNA Charging: 2, 1
- Bile acid synthesis: 2, 4
- Lipopolysaccharide biosynthesis: 2, 3
- Histone phosphorylation: 2, 4
- Limonene and pinene degradation: 2, 2
- Unassigned: 2, 7
- Selenoamino acid metabolism: 2, 4
- ROS detoxification: 2, 2
- Taurine and hypotaurine metabolism: 2, 5
- Others: 2, 5
- Carbon fixation pathways in prokaryotes: 1, 1
- Aminobenzoate degradation: 1, 1
- Steroid metabolism: 1, 1
- Sphingolipid metabolism: 1, 2
- Biosynthesis of siderophore group nonribosomal peptides: 1, 3
- Primary amine metabolism: 1, 3
- Citric acid cycle: 1, 2
- Cyanoamino acid metabolism: 1, 3
- Oxidative phosphorylation: 1, 2
- Lipoate metabolism: 1, 2
- CoA catabolism: 1, 1